Lreu_0531 (Lactobacillus_reuteri_MM41A_GEM): Pentose phosphate pathway
Organism: Limosilactobacillus reuteri
9 reactions and 6 genes.
The model file names no subsystems; reactions are grouped by the subsystem or pathway that their identifiers have in BiGG, VMH, KEGG or MetaCyc, so a group may be only a fragment of its pathway.

1. Glucose 6-phosphate dehydrogenase (G6PDH2r), EC 1.1.1.363, 1.1.1.49
   D-Glucose 6-phosphate + Nicotinamide adenine dinucleotide phosphate ⇌ 6-phospho-D-glucono-1,5-lactone + H+ + Nicotinamide adenine dinucleotide phosphate - reduced  (cytosol)
   Genes: (MBLCLPDI_01921) or (MBLCLPDI_01921)

2. 6-phosphogluconolactonase (PGL), EC 3.1.1.31
   6-phospho-D-glucono-1,5-lactone + H2O → 6-Phospho-D-gluconate + H+  (cytosol)
   Genes: (MBLCLPDI_00660) or (MBLCLPDI_00660)

3. Phosphogluconate dehydrogenase (GND), EC 1.1.1.351, 1.1.1.44
   6-Phospho-D-gluconate + Nicotinamide adenine dinucleotide phosphate → CO2 + Nicotinamide adenine dinucleotide phosphate - reduced + D-Ribulose 5-phosphate  (cytosol)
   Genes: (MBLCLPDI_01922) or (MBLCLPDI_01922)

4. Ribulose 5-phosphate 3-epimerase (RPE), EC 5.1.3.1
   D-Ribulose 5-phosphate ⇌ D-Xylulose 5-phosphate  (cytosol)
   Genes: (MBLCLPDI_01299) or (MBLCLPDI_01299)

5. Transketolase (TKT1), EC 2.2.1.1
   Alpha-D-Ribose 5-phosphate + D-Xylulose 5-phosphate ⇌ Glyceraldehyde 3-phosphate + Sedoheptulose 7-phosphate  (cytosol)

6. Transaldolase (TALA), EC 2.2.1.2
   Glyceraldehyde 3-phosphate + Sedoheptulose 7-phosphate ⇌ D-Erythrose 4-phosphate + D-Fructose 6-phosphate  (cytosol)

7. Transketolase (TKT2), EC 2.2.1.1
   D-Erythrose 4-phosphate + D-Xylulose 5-phosphate ⇌ D-Fructose 6-phosphate + Glyceraldehyde 3-phosphate  (cytosol)

8. Ribose-5-phosphate isomerase (RPI), EC 5.3.1.6
   Alpha-D-Ribose 5-phosphate ⇌ D-Ribulose 5-phosphate  (cytosol)
   Genes: (MBLCLPDI_00325) or (MBLCLPDI_00325)

9. Glucose 6 phosphate isomerase (G6PI), EC 5.1.3.15, 5.3.1.9
   D-Glucose 6-phosphate ⇌ Beta D glucose 6 phosphate  (cytosol)
   Genes: (MBLCLPDI_00462) or (MBLCLPDI_00462)

Genes: MBLCLPDI_01921, MBLCLPDI_00462, MBLCLPDI_01922, MBLCLPDI_00660, MBLCLPDI_01299, MBLCLPDI_00325